# Phosphotransferase system (PTS) - Aggregatibacter actinomycetemcomitans D7S-1
KEGG pathway aan02060
Organism: Aggregatibacter actinomycetemcomitans D7S-1 (Prokaryotes > Bacteria > other Gammaproteobacteria > Aggregatibacter)
Genes are placed on KEGG's reference pathway by orthology. The organism may not use every step.
Class: Environmental Information Processing > Membrane transport

The phosphoenolpyruvate (PEP)-dependent phosphotransferase system (PTS) is a major mechanism used by bacteria for uptake of carbohydrates, particularly hexoses, hexitols, and disaccharides, where the source of energy is from PEP. The PTS consists of two general components, enzyme I (EI) and histidine phosphocarrier protein (HPr), and of membrane-bound sugar specific permeases (enzymes II). Each enzyme II (EII) complex consists of one or two hydrophobic integral membrane domains (domains C and D) and two hydrophilic domains (domains A and B). EII complexes may exist as distinct proteins or as a single multidomain protein. The PTS catalyzes the uptake of carbohydrates and their conversion into their respective phosphoesters during transport. There are four successive phosphoryl transfers in the PTS. Initial autophosphorylation of EI, using PEP as a substrate, is followed by transfer of the phosphoryl group from EI to HPr. EIIA catalyzes the self-phosphoryl transfer from HPr after which the phosphoryl group is transferred to histidine or cysteine residues of EIIB. The sugar is transported through the membrane-bound EIIC and is phosphorylated by the appropriate sugar-specific EIIB.

[Interactions and regulation (reference wiring, genes placed by orthology)]
D7S_02314 [ptsI] activates D7S_02313 [ptsH] by phosphorylation.
D7S_02313 [ptsH] activates D7S_02315 [crr], D7S_00409 [nagE], D7S_00601 [mtlA], the complex of D7S_01286 [manZ]/D7S_01755 [manZ] + D7S_01287 [manY]/D7S_01754 [manY] + D7S_01288 [manX]/D7S_01753 [manX] and the complex of D7S_00584 [ulaB]/D7S_02100 [ulaA] + D7S_00585 [ulaC] + D7S_02099 [ulaB]/D7S_00584 [ulaB] by phosphorylation.
D7S_02315 [crr] is linked to D-Glucose 6-phosphate (relation type not given).
The complex of D7S_01286 [manZ]/D7S_01755 [manZ] + D7S_01287 [manY]/D7S_01754 [manY] + D7S_01288 [manX]/D7S_01753 [manX] is linked to D-Mannose 6-phosphate (relation type not given).
D7S_00409 [nagE] is linked to N-Acetyl-D-glucosamine 6-phosphate (relation type not given).
D7S_02315 [crr] is linked to Maltose 6'-phosphate/D-Glucose 6-phosphate (relation type not given).
D7S_02315 [crr] is linked to Arbutin 6-phosphate/Salicin 6-phosphate/6-Phospho-beta-D-glucosyl-(1,4)-D-glucose (relation type not given).
D7S_02315 [crr] is linked to N-Acetylmuramic acid 6-phosphate (relation type not given).
D7S_02315 [crr] is linked to alpha,alpha'-Trehalose 6-phosphate (relation type not given).
D7S_00601 [mtlA] is linked to D-Mannitol 1-phosphate (relation type not given).
The complex of D7S_00584 [ulaB]/D7S_02100 [ulaA] + D7S_00585 [ulaC] + D7S_02099 [ulaB]/D7S_00584 [ulaB] is linked to L-Ascorbate 6-phosphate (relation type not given).
D7S_02314 [ptsI] activates D7S_01592 [fruB]/D7S_02313 [ptsH] by phosphorylation.
D7S_01592 [fruB]/D7S_02313 [ptsH] activates D7S_01590 [fruA] by phosphorylation.
D-Glucose is linked to D7S_02315 [crr] (relation type not given).
D-Mannose is linked to the complex of D7S_01286 [manZ]/D7S_01755 [manZ] + D7S_01287 [manY]/D7S_01754 [manY] + D7S_01288 [manX]/D7S_01753 [manX] (relation type not given).
fruK is linked to beta-D-Fructose 1,6-bisphosphate (relation type not given).
N-Acetyl-D-glucosamine is linked to D7S_00409 [nagE] (relation type not given).
Maltose/D-Glucose is linked to D7S_02315 [crr] (relation type not given).
Arbutin/Salicin/Cellobiose is linked to D7S_02315 [crr] (relation type not given).
Nitrogen is linked to D7S_02032 [ptsN] (relation type not given).
alpha,alpha-Trehalose is linked to D7S_02315 [crr] (relation type not given).
N-Acetylmuramate is linked to D7S_02315 [crr] (relation type not given).
Mannitol is linked to D7S_00601 [mtlA] (relation type not given).
Ascorbate is linked to the complex of D7S_00584 [ulaB]/D7S_02100 [ulaA] + D7S_00585 [ulaC] + D7S_02099 [ulaB]/D7S_00584 [ulaB] (relation type not given).

[Genes]
D7S_02314: phosphoenolpyruvate-protein phosphotransferase [K08483; EC 2.7.3.9]
D7S_02313: PTS sugar transporter [K02784]
D7S_02315: PTS system glucose-specific transporter subunit IIA [K02777; EC 2.7.1.-]
D7S_00409: PTS glucose transporter subunit IIBC [K02804; EC 2.7.1.193]
D7S_00601: PTS system mannitol-specific transporter subunit IICBA [K02800; EC 2.7.1.197]
D7S_01288: PTS mannose transporter subunit IIAB [K02794; EC 2.7.1.191]
D7S_01753: hypothetical protein [K02794; EC 2.7.1.191]
D7S_01287: PTS mannose transporter subunit IIC [K02795]
D7S_01754: PTS mannose transporter subunit IIC [K02795]
D7S_01286: PTS N-acetylgalactosamine transporter subunit IIC [K02796]
D7S_01755: PTS mannose transporter subunit IID [K02796]
D7S_00585: PTS ascorbate-specific transporter subunit IIA [K02821; EC 2.7.1.194]
D7S_02099: PTS mannitol transporter subunit IIB [K02822; EC 2.7.1.194]
D7S_00584: PTS ascorbate-specific subunit IIBC [K02822, K03475; EC 2.7.1.194]
D7S_02100: PTS beta-glucoside transporter subunit IIBC [K03475]
D7S_01592: bifunctional PTS system fructose-specific transporter subunit IIA/HPr protein [K11183; EC 2.7.1.202]
D7S_01590: PTS system fructose-specific transporter subunits IIBC [K02770; EC 2.7.1.202]
fruK (D7S_01591): 1-phosphofructokinase [K00882; EC 2.7.1.56]
D7S_02032: PTS sugar transporter subunit IIA [K02806; EC 2.7.1.-]
